glutaminyl-tRNAgln biosynthesis via transamidation in an organism or community that the file does not name
Subsystem of Cecum.out.p_ctg.gfa.seq.fa.len.circular.fa.045 (ParkinsonLab/ChickenGIT_modeling), a genome-scale metabolic model of an organism or community that the file does not name. It holds 3 reactions and 1 gene.

1. L-Glutamine amidohydrolase, EC 3.5.1.38, 3.5.1.2
   H2O + L-Glutamine → NH3 + L-Glutamate  (cytosol)

2. L-Glutamate:tRNA(Glu) ligase (AMP-forming), EC 6.1.1.17
   ATP + L-Glutamate + tRNA-Glu → PPi + H+ + AMP + L-Glutamyl-tRNA-Glu  (cytosol)
   Genes: Cecum_out_p_ctg_gfa_seq_fa_len_circular__455202_456731

3. D-Glutamine amidohydrolase, EC 3.5.1.38, 3.5.1.2
   H2O + D-Glutamine → NH3 + D-Glutamate  (cytosol)